856.21 (emmamglass/Bacterial_Pathogens_GENRE_Database): Riboflavin metabolism
Organism: Fusobacterium varium
11 reactions and 17 genes.
The model file names no subsystems; reactions are grouped by the subsystem or pathway that their identifiers have in BiGG, VMH, KEGG or MetaCyc, so a group may be only a fragment of its pathway.
The model names genes by KEGG entries, such as fpei:C4N17_02790. These are probably homologs, not this organism's own genes.

- 5-Amino-6--5-phosphoribitylaminouracil + H2O => Phosphate + 4--1-D-Ribitylamino-5-aminouracil in the cytosol. 5-amino-6-(5-phosphoribitylamino)uracil phosphatase (EC 3.1.3.-, 3.1.3.104), encoded by fpei:C4N17_02790 or bcoh:BC6307_04420 or fpd:CTM68_09610 or pdh:B9T62_26305 or erm:EYR00_04730 or bmq:BMQ_1974 or rter:IDM49_00360 or vig:BKP57_17365.
- 4--1-D-Ribitylamino-5-aminouracil + 3-4-dihydroxy-2-butanone4-phosphate => 6-7-Dimethyl-8--1-D-ribityllumazine + 2 H2O + Phosphate + H+ in the cytosol. 5-amino-6-(D-ribitylamino)uracil butanedionetransferase (EC 2.5.1.78), encoded by ful:C4N20_08620.
- H+ + 2 6-7-Dimethyl-8--1-D-ribityllumazine => Riboflavin + 4--1-D-Ribitylamino-5-aminouracil in the cytosol. 6,7-Dimethyl-8-(1-D-ribityl)lumazine:6,7-dimethyl-8-(1-D-ribityl) (EC 2.5.1.9), encoded by fva:FV113G1_30510.
- Riboflavin + ATP <=> FMN + ADP in the cytosol. ATP:riboflavin 5'-phosphotransferase (EC 2.7.1.26), encoded by fva:FV113G1_18140 or leq:BCB68_08920 or sbr:SY1_23010 or ful:C4N20_13195.
- ATP + FMN => FAD + PPi in the cytosol. ATP:FMN adenylyltransferase (EC 2.7.7.2), encoded by fva:FV113G1_18140 or leq:BCB68_08920 or sbr:SY1_23010 or ful:C4N20_13195.
- H2O + FMN => Phosphate + H+ + Riboflavin in the cytosol. Fmn Hydrolase (EC 3.1.3.-, 3.1.3.102, 3.1.3.2), encoded by erm:EYR00_04730.
- NADP + 5-Amino-6--5-phosphoribitylaminouracil <=> NADPH + H+ + 5-Amino-6--5-phosphoribosylaminouracil in the cytosol. 5-Amino-6-(5-Phosphoribitylamino)Uracil:Nadp+ 1'-Oxidoreductase (EC 1.1.1.193), encoded by fva:FV113G1_30520.
- D-Ribulose5-phosphate => Formate + H+ + 3-4-dihydroxy-2-butanone4-phosphate in the cytosol. 3,4-Dihydroxy-2-butanone 4-phosphate synthase (EC 4.1.99.12), encoded by ful:C4N20_08635.
- 3 H2O + GTP => PPi + Formate + 3 H+ + 2,5-Diamino-6-(5'-phosphoribosylamino)-4-pyrimidineone in the cytosol. GTP 7,8-8,9-dihydrolase (diphosphate-forming) (EC 3.5.4.25), encoded by ful:C4N20_08635.
- 2,5-Diamino-6-(5'-phosphoribosylamino)-4-pyrimidineone + H2O + H+ => 5-Amino-6--5-phosphoribosylaminouracil + NH3 in the cytosol. 2,5-Diamino-6-hydroxy-4-(5-phosphoribosylamino)-pyrimidine 2-aminohydrolase (EC 3.5.4.26), encoded by fva:FV113G1_30520.
- O2 + FMNH2 => Dimethylbenzimidazole + H2O + D-Erythrose4-phosphate in the cytosol. R09083 (EC 1.13.11.79, 1.14.99.40), encoded by dwd:DSCW_09240.